One subsystem of AGORA2 Pseudomonas fluorescens LMG 5329, a genome-scale metabolic model of Pseudomonas fluorescens LMG 5329, version 2.01: 28 reactions and 29 genes.
Reactions are grouped by the subsystem they have in other AGORA2 strains.

reaction | equation | compartment | EC | gene rule | PMID
Deoxyribokinase | ATP + 2-deoxy-D-ribose => 2-deoxy-D-ribose 5-phosphate(2-) + ADP + H+ | cytoplasm | 2.7.1.15 | K814_RS19520 | -
Sedoheptulose 1,7-bisphosphate D-glyceraldehyde-3-phosphate-lyase | Sedoheptulose 1,7-bisphosphate <=> Dihydroxyacetone phosphate + D-Erythrose 4-phosphate | cytoplasm | 4.1.2.13 | K814_RS13295 | -
Transaldolase | Glyceraldehyde 3-phosphate + Sedoheptulose 7-phosphate <=> D-Erythrose 4-phosphate + D-Fructose 6-phosphate | cytoplasm | 2.2.1.2 | 1324332.3.1840_41.peg or 1324332.3.5166_41.peg | -
Transketolase | D-Erythrose 4-phosphate + D-xylulose 5-phosphate(2-) <=> D-Fructose 6-phosphate + Glyceraldehyde 3-phosphate | cytoplasm | 2.2.1.1 | 1324332.3.1639_42.peg or 1324332.3.845_42.peg | -
Transketolase | alpha-D-Ribose 5-phosphate + D-xylulose 5-phosphate(2-) <=> Glyceraldehyde 3-phosphate + Sedoheptulose 7-phosphate | cytoplasm | 2.2.1.1 | 1324332.3.1639_42.peg or 1324332.3.845_42.peg | -
beta-D-Glucose-6-phosphateNADP+ 1-oxoreductase | beta-D-glucose 6-phosphate + NADP+ <=> 6-phospho-D-glucono-1,5-lactone + H+ + NADPH | cytoplasm | 1.1.1.49 | 1324332.3.2069_46.peg or 1324332.3.5334_46.peg | -
6-Phosphogluconolactonase | 6-phospho-D-glucono-1,5-lactone + H2O => 6-Phospho-D-gluconate + H+ | cytoplasm | 3.1.1.31 | 1324332.3.5335_31.peg | -
6-phosphogluconate dehydratase | 6-Phospho-D-gluconate => 2-Dehydro-3-deoxy-D-gluconate 6-phosphate + H2O | cytoplasm | 4.2.1.12 | 1324332.3.2458_2.peg | -
2-dehydro-3-deoxy-phosphogluconate aldolase | 2-Dehydro-3-deoxy-D-gluconate 6-phosphate => Glyceraldehyde 3-phosphate + Pyruvate | cytoplasm | 4.1.2.14 | - | -
Phosphogluconate Dehydrogenase | 6-Phospho-D-gluconate + NADP+ => CO2 + NADPH + D-ribulose 5-phosphate(2-) | cytoplasm | 1.1.1.351, 1.1.1.44 | 1324332.3.2068_18.peg | -
Ribulose 5-Phosphate 3-Epimerase | D-ribulose 5-phosphate(2-) <=> D-xylulose 5-phosphate(2-) | cytoplasm | 5.1.3.1 | K814_RS27645 | -
Ribose-5-Phosphate Isomerase | alpha-D-Ribose 5-phosphate <=> D-ribulose 5-phosphate(2-) | cytoplasm | 5.3.1.6 | 1324332.3.1345_40.peg or 1324332.3.5434_39.peg | -
phosphogluconate dehydrogenase, NAD-dependent | 6-Phospho-D-gluconate + NAD+ => CO2 + NADH + D-ribulose 5-phosphate(2-) | cytoplasm | - | 1324332.3.1434_19.peg | -
glucose 6-phosphate dehydrogenase | D-Glucose 6-phosphate + NADP+ => 6-phospho-D-glucono-1,5-lactone + H+ + NADPH | cytoplasm | - | 1324332.3.2069_46.peg or 1324332.3.5334_46.peg | -
Glucose dehydrogenase (ubiquinone-8 as acceptor), periplasmatic | D-glucose [periplasm] + H2O [periplasm] + Ubiquinone-8 [cytoplasm] => D-gluconate [periplasm] + H+ [periplasm] + Ubiquinol-8 [cytoplasm] | several | - | - | -
beta-D-Glucose:NAD+ 1-oxoreductase | beta D-glucose + NAD+ <=> Gluconolactone + H+ + NADH | cytoplasm | 1.1.1.47 | 1324332.3.1842_16.peg or 1324332.3.6130_16.peg | -
D-Glucono-1,5-lactone lactonohydrolase | Gluconolactone + H2O <=> D-gluconate + H+ | cytoplasm | 3.1.1.17 | K814_RS14930 | -
gluconate 2-dehydrogenase (acceptor) | FAD + D-gluconate => 2-Dehydro-D-gluconate + FADH2 | cytoplasm | 1.1.99.3 | K814_RS02245 or K814_RS02250 or K814_RS02240 | -
Gluconate dehydratase | D-gluconate => 2-Dehydro-3-deoxy-D-gluconate + H2O | cytoplasm | 4.2.1.39 | K814_RS09610 | -
gluconokinase | ATP + D-gluconate => 6-Phospho-D-gluconate + ADP + H+ | cytoplasm | 2.7.1.12 | K814_RS04160 | -
beta-D-Glucose:NADP+ 1-oxoreductase | beta D-glucose + NADP+ <=> Gluconolactone + H+ + NADPH | cytoplasm | 1.1.1.47 | 1324332.3.1842_16.peg or 1324332.3.6130_16.peg | -
beta-D-Glucose:quinone 1-oxoreductase (menaquinone), irreversible | beta D-glucose + Menaquinone 8 => Gluconolactone + Menaquinol 8 | cytoplasm | - | 1324332.3.3900_17.peg | -
beta-D-Glucose:quinone 1-oxoreductase (ubiquinone), irreversible | beta D-glucose + Ubiquinone-8 => Gluconolactone + Ubiquinol-8 | cytoplasm | - | 1324332.3.3900_17.peg | -
Ribokinase | ATP + D-ribose => ADP + H+ + alpha-D-Ribose 5-phosphate | cytoplasm | 2.7.1.15 | K814_RS19520 | -
Phosphoribosylpyrophosphate Synthetase | ATP + alpha-D-Ribose 5-phosphate <=> AMP + H+ + 5-Phospho-alpha-D-ribose 1-diphosphate | cytoplasm | 2.7.6.1 | K814_RS27905 | -
L-ribulokinase (L-ribulose) | ATP + L-Ribulose => ADP + H+ + L-Ribulose 5-phosphate | cytoplasm | 2.7.1.16 | - | -
Xylitol Dehydrogenase (D-Xyulose-Forming) | NAD+ + xylitol <=> H+ + NADH + D-xylulose | cytoplasm | 1.1.1.9 | K814_RS09520 | -
Xylulokinase | ATP + D-xylulose => ADP + H+ + D-xylulose 5-phosphate(2-) | cytoplasm | 2.7.1.17 | K814_RS26990 or K814_RS06270 or K814_RS09525 | -

Subsystem: Pentose phosphate pathway